1527607.0 (lanl/friendlyNets): Butanoate metabolism
Organism: Oryzisolibacter propanilivorax
3 reactions and 16 genes.
The model file names no subsystems; reactions are grouped by the subsystem or pathway that their identifiers have in BiGG, VMH, KEGG or MetaCyc, so a group may be only a fragment of its pathway.

- (R)-3-((R)-3-Hydroxybutanoyloxy)butanoate + H2O <=> 2 (R)-3-Hydroxybutanoate + H+ in the cytosol. (R)-3-((R)-3-Hydroxybutanoyloxy)-butanoate hydroxybutanoylhydrolase (EC 3.1.1.22), encoded by SDM70102.1.
- D-Malate + NAD => NADH + CO2 + Pyruvate in the cytosol. (R)-Malate:NAD+ oxidoreductase (decarboxylating) (EC 1.1.1.83), encoded by SDL92330.1.
- ATP + CoA + Acetoacetate => PPi + AMP + H+ + Acetoacetyl-CoA in the cytosol. Acetoacetate:CoA ligase (AMP-forming) (EC 6.2.1.16), encoded by ((SDM32312.1 or SDL91211.1 or SDM08359.1 or SDM26003.1 or SDM08676.1 or SDM28880.1 or SDM31426.1 or SDL91533.1 or SDM05741.1 or SDM07567.1 or SDL92129.1 or SDM08477.1) and SDM72303.1) or SDM05503.1.